AGORA2 Pseudomonas stutzeri RCH2: Peptide metabolism
Organism: Pseudomonas stutzeri RCH2
18 reactions and 3 genes.
Reactions are grouped by the subsystem they have in other AGORA2 strains.

1. Hydrolysis of L-alanyl-L-aspartate, EC 3.4.11.23
   L-alanyl-L-aspartate + H2O <=> L-alanine + L-aspartate  (cytoplasm)
   Genes: PSEST_RS13835 or PSEST_RS06020 or PSEST_RS09385
   MetaNetX MNXR63966

2. Hydrolysis of L-alanyl-L-glutamine, EC 3.4.11.23
   L-alanyl-L-glutamine + H2O <=> L-alanine + L-glutamine  (cytoplasm)
   Genes: PSEST_RS13835 or PSEST_RS06020 or PSEST_RS09385
   MetaNetX MNXR63967

3. Hydrolysis of L-alanyl-L-glutamate, EC 3.4.11.23
   L-alanyl-L-glutamate + H2O <=> L-alanine + L-glutamate  (cytoplasm)
   Genes: PSEST_RS13835 or PSEST_RS06020 or PSEST_RS09385
   MetaNetX MNXR46338

4. Hydrolysis of L-alanylglycine, EC 3.4.11.23
   L-alanylglycine + H2O <=> L-alanine + Glycine  (cytoplasm)
   Genes: PSEST_RS13835 or PSEST_RS06020 or PSEST_RS09385
   MetaNetX MNXR63968

5. Hydrolysis of L-alanyl-L-histidine, EC 3.4.11.23
   L-alanyl-L-histidine + H2O <=> L-alanine + L-histidine  (cytoplasm)
   Genes: PSEST_RS13835 or PSEST_RS06020 or PSEST_RS09385
   MetaNetX MNXR63969

6. Hydrolysis of L-alanyl-L-leucine, EC 3.4.11.23
   L-alanyl-L-leucine + H2O <=> L-alanine + L-leucine  (cytoplasm)
   Genes: PSEST_RS13835 or PSEST_RS06020 or PSEST_RS09385
   MetaNetX MNXR14387

7. Hydrolysis of L-alanyl-L-threonine, EC 3.4.11.23
   L-alanyl-L-threonine + H2O <=> L-alanine + L-threonine  (cytoplasm)
   Genes: PSEST_RS13835 or PSEST_RS06020 or PSEST_RS09385
   MetaNetX MNXR80879

8. Hydrolysis of L-methionyl-L-alanine, EC 3.4.11.23
   H2O + L-methionyl-L-alanine <=> L-alanine + L-methionine  (cytoplasm)
   Genes: PSEST_RS13835 or PSEST_RS06020 or PSEST_RS09385
   MetaNetX MNXR80876

9. Hydrolysis of Glycyl-L-methionine, EC 3.4.11.23
   Glycyl-L-methionine + H2O <=> Glycine + L-methionine  (cytoplasm)
   Genes: PSEST_RS13835 or PSEST_RS06020 or PSEST_RS09385
   MetaNetX MNXR63965

10. Hydrolysis of Glycyl-L-asparagine, EC 3.4.11.23
   Glycyl-L-asparagine + H2O <=> L-asparagine + Glycine  (cytoplasm)
   Genes: PSEST_RS13835 or PSEST_RS06020 or PSEST_RS09385
   MetaNetX MNXR63971

11. Hydrolysis of Glycyl-L-aspartate, EC 3.4.11.23
   Glycyl-L-aspartate + H2O <=> L-aspartate + Glycine  (cytoplasm)
   Genes: PSEST_RS13835 or PSEST_RS06020 or PSEST_RS09385
   MetaNetX MNXR63975

12. Hydrolysis of Glycyl-L-glutamine, EC 3.4.11.23
   Glycyl-L-glutamine + H2O <=> L-glutamine + Glycine  (cytoplasm)
   Genes: PSEST_RS13835 or PSEST_RS06020 or PSEST_RS09385
   MetaNetX MNXR63972

13. Hydrolysis of Glycyl-L-glutamate, EC 3.4.11.23
   Glycyl-L-glutamate + H2O <=> L-glutamate + Glycine  (cytoplasm)
   Genes: PSEST_RS13835 or PSEST_RS06020 or PSEST_RS09385
   MetaNetX MNXR63973

14. Hydrolysis of Glycylleucine, EC 3.4.11.2
   Glycylleucine + H2O <=> Glycine + L-leucine  (cytoplasm)
   Genes: PSEST_RS13835 or PSEST_RS06020 or PSEST_RS09385
   MetaNetX MNXR100349

15. Hydrolysis of Glycylphenylalanine, EC 3.4.11.2
   Glycylphenylalanine + H2O <=> Glycine + L-phenylalanine  (cytoplasm)
   Genes: PSEST_RS13835 or PSEST_RS06020 or PSEST_RS09385
   MetaNetX MNXR100357

16. Hydrolysis of Prolylglycine, EC 3.4.13.18
   Glycylproline + H2O <=> Glycine + L-proline  (cytoplasm)
   Genes: PSEST_RS13835 or PSEST_RS06020 or PSEST_RS09385
   MetaNetX MNXR100360

17. Hydrolysis of Glycyl-L-tyrosine, EC 3.4.11.23
   Glycyl-L-tyrosine + H2O <=> Glycine + L-tyrosine  (cytoplasm)
   Genes: PSEST_RS13835 or PSEST_RS06020 or PSEST_RS09385
   MetaNetX MNXR29607

18. Gly-Cys aminopeptidase
   Gly-Cys + H2O => L-cysteine + Glycine  (cytoplasm)
   Genes: PSEST_RS13835 or PSEST_RS06020 or PSEST_RS09385
   MetaNetX MNXR29604

Genes: PSEST_RS13835, PSEST_RS06020, PSEST_RS09385